Model Exported from COBRA Toolbox (emilpaulitz/PCM): MetaCyc:adenosine ribonucleotides de novo biosynthesis
Organism: an organism or community that the file does not name
3 reactions and 2 genes.

1. IMP_L-Aspartate ligase (IMPAL_h), EC 6.3.4.4
   Guanosine triphosphate + Aspartate + Inosine 5-Monophosphate → Orthophosphate + Guanosine diphosphate + 2 H+, proton + adenylo-succinate  (chloroplast)
   Genes: lcl_NC_052615.1_prot_XP_010052865.2_955

2. N6-(1,2-dicarboxyethyl)AMP AMP-lyase (fumarate-forming) (R01083), EC 4.3.2.2
   adenylo-succinate → Adenosine 5-monophosphate + Fumarate  (chloroplast)

3. ATP:AMP phosphotransferase (R00127), EC 2.7.4.3
   Adenosine 5-triphosphate + Adenosine 5-monophosphate ⇌ 2 Adenosine 5-diphosphate  (chloroplast)
   Genes: LOC104436131